Glyoxylate and dicarboxylate metabolism in Streptococcus agalactiae GB00601
Subsystem of AGORA2 Streptococcus agalactiae GB00601, a genome-scale metabolic model of Streptococcus agalactiae GB00601, version 2.01. It holds 6 reactions and 7 genes.

1. 3-Ethylmalate glyoxylate-lyase (CoA-butanoylating)
   3-Ethylmalate + CoA + H+ <=> Butanoyl-CoA + glyoxylate + H2O  (cytosol)
   Genes: WP_000586353.1

2. Glyoxylate Oxidase
   glyoxylate + H2O + NAD+ => 2 H+ + NADH + oxalate(2-)  (cytosol)
   Genes: WP_000323650.1
   MetaNetX MNXR100304

3. Glycolate dehydrogenase (NAD), EC 1.1.1.26
   glyoxylate + H+ + NADH => glycolate + NAD+  (cytosol)
   Genes: (SAG0332_RS114545 and SAG0332_RS114545) or SAG0332_RS114545
   MetaNetX MNXR2759

4. Glycolate Dehydrogenase (NADP), EC 1.1.1.79
   glyoxylate + H+ + NADPH => glycolate + NADP+  (cytosol)
   Genes: SAG0332_RS114545 and SAG0332_RS114545
   Rhea 10995; KEGG R00465; MetaNetX MNXR100332

5. Glycoaldehyde:CO2 ligase, EC 4.1.1.40
   CO2 + glycolaldehyde => H+ + 3-hydroxypyruvate  (cytosol)
   Genes: SAG0332_RS116290 or QOR44_RS02390
   MetaNetX MNXR3013

6. hydroxypyruvate isomerase, EC 5.3.1.22
   3-hydroxypyruvate <=> 2-Hydroxy-3-oxopropanoate  (cytosol)
   Genes: WP_000686152.1 or lacA
   MetaNetX MNXR3014